One subsystem of KBase model GCF_000260985.4, a genome-scale metabolic model of Methylophaga nitratireducenticrescens: 10 reactions and 13 genes.
The model file names no subsystems; reactions are grouped by the subsystem or pathway that their identifiers have in BiGG, VMH, KEGG or MetaCyc, so a group may be only a fragment of its pathway.

1. (R)-Glycerate:NAD+ oxidoreductase, EC 1.1.1.60
   NAD + Glycerate <-> NADH + H+ + Tartronate semialdehyde  (cytosol)
   Genes: Q7A_RS11130
   KEGG R01745

2. (R)-Glycerate:NADP+ oxidoreductase, EC 1.1.1.60
   NADP + Glycerate <-> NADPH + H+ + Tartronate semialdehyde  (cytosol)
   Genes: Q7A_RS11130
   KEGG R01747

3. hydrogen-peroxide:hydrogen-peroxide oxidoreductase, EC 1.11.1.21, 1.11.1.6
   2 H2O2 -> 2 H2O + O2  (cytosol)
   Genes: Q7A_RS00800 and Q7A_RS01945 and Q7A_RS11420
   KEGG R00009

4. 4-hydroxy-2-oxoglutarate glyoxylate-lyase (pyruvate-forming), EC 4.1.3.16, 4.1.3.42
   4-Hydroxy-2-oxoglutarate <-> Pyruvate + Glyoxalate  (cytosol)
   Genes: Q7A_RS10665
   KEGG R00470

5. Glycolate:NADP+ oxidoreductase, EC 1.1.1.26, 1.1.1.79
   NADP + Glycolate <-> NADPH + Glyoxalate + H+  (cytosol)
   Genes: Q7A_RS11890
   KEGG R00465

6. Glycolate:NAD+ oxidoreductase, EC 1.1.1.26, 1.1.1.29, 1.1.99.14
   NAD + Glycolate <-> NADH + Glyoxalate + H+  (cytosol)
   Genes: Q7A_RS11890
   KEGG R00717

7. aldehyde dehydrogenase (glyoxylate, NAD)
   H2O + NAD + Glyoxalate <-> NADH + 2 H+ + Oxalate  (cytosol)
   Genes: Q7A_RS01955 and Q7A_RS09225

8. 10-Formyltetrahydrofolate amidohydrolase, EC 3.5.1.10
   H2O + 10-Formyltetrahydrofolate -> Formate + H+ + Tetrahydrofolate  (cytosol)
   Genes: Q7A_RS05630
   KEGG R00944

9. Formate:NAD+ oxidoreductase, EC 1.17.1.9, 1.2.1.2
   NAD + Formate -> NADH + CO2  (cytosol)
   Genes: Q7A_RS09600 or (Q7A_RS03855 and Q7A_RS09205)
   KEGG R00519

10. 2-Phosphoglycolate phosphohydrolase, EC 3.1.3.18
   H2O + 2-Phosphoglycolate -> Phosphate + Glycolate  (cytosol)
   Genes: Q7A_RS08155
   KEGG R01334

Genes: Q7A_RS11130, Q7A_RS11890, Q7A_RS01955, Q7A_RS09225, Q7A_RS00800, Q7A_RS01945, Q7A_RS11420, Q7A_RS10665, Q7A_RS05630, Q7A_RS09600, Q7A_RS03855, Q7A_RS09205, Q7A_RS08155

Subsystem: Glyoxylate and dicarboxylate metabolism